# Nitrogen cycle - Yersinia frederiksenii
KEGG pathway yfr01310
Organism: Yersinia frederiksenii (Prokaryotes > Bacteria > Enterobacteria > Yersinia)
Genes are placed on KEGG's reference pathway by orthology. The organism may not use every step.
Class: Pathway map

This map is essentially the same as map00910 Nitrogen metabolism, but an emphasis here is how chemical compounds are transformed as a biogeochemical cycle and how different microorganisms are involved in specific transformation processes represented by KEGG module M numbers. They include: nitrogen fixation of converting atmospheric nitrogen to ammonia by diazotrophs, such as Rhizobium and Klebsiella, nitrification or oxidation of ammonia to nitrite and nitrate by denitrifying bacteria, such as Nitrosospira, denitrification or reduction of nitrate ultimately to molecular nitrogen by denitrifying bacteria, such as Pseudomonas, dissimilatory nitrate reduction from nitrate to ammonia by many bacteria including Enterobacteria, and annamox or anaerobic ammonium oxidation for conversion of nitrite and ammonium ion directly to molecular nitrogen by certain Planctomycetota. In the nitrogen cycle, eukaryotes are involved only in the energy-consuming assimilatory nitrate reduction. More details of organism groups responsible for each transformation step can be viewed from Taxonomy mapping.

Dissimilatory nitrate reduction, nitrate => ammonia (module M00530, complete in this genome)
1. Nitrate => Nitrite. Nitrite + Acceptor + H2O <=> Nitrate + Reduced acceptor (R00798, EC 1.7.99.-). Catalysed by nitrate reductase (cytochrome): napA (AW19_341); nitrate reductase (cytochrome), electron transfer subunit: AW19_342. Alternatively: 2 Ferrocytochrome + Nitrate <=> 2 Ferricytochrome + Nitrite + H2O (R03071, EC 1.9.6.1). Catalysed by nitrate reductase (cytochrome): napA.
2. Nitrite => Ammonia. Ammonia + 3 NAD+ + 2 H2O <=> Nitrite + 3 NADH + 3 H+ (R00787, EC 1.7.1.15). Catalysed by nitrite reductase (NADH) large subunit: nirB (AW19_3494); nitrite reductase (NADH) small subunit: nirD (AW19_3493). Alternatively: Ammonia + 2 H2O + 6 Ferricytochrome c <=> Nitrite + 6 Ferrocytochrome c + 6 H+ (R05712, EC 1.7.2.2). Catalysed by nitrite reductase (cytochrome c-552): nrfA (AW19_1627).

Modules complete in this genome
* Dissimilatory nitrate reduction, nitrate => ammonia (M00530)
